Reactions with no subsystem in an organism or community that the file does not name
Subsystem of carve_LBmedium_Btheta (inestm28/BioinformaticsDissertation2022), a genome-scale metabolic model of an organism or community that the file does not name. It holds 20 reactions and 13 genes.

- NADH + Phenylacetaldehyde ⇌ NAD+ + Phenylethyl alcohol in the cytosol. Aryl alcohol dehydrogenase, no gene assigned.
- 3'-Phosphoadenylylselenate + Reduced thioredoxin → 2 H+ + Adenosine 3',5'-bisphosphate + Selenite + Oxidized thioredoxin in the cytosol. Phosphoadenylyl selenate reductase  thioredoxin, encoded by WP_008759608.1 or WP_008762996.1.
- AMP + H2O → IMP + Ammonia in the cytosol. AMP deaminase, encoded by WP_011108203.1.
- Chorismate + Ammonia → Anthranilate + H2O + Pyruvate in the cytosol. Anthranilate synthase (NH3), encoded by WP_008763094.1.
- 2 H+ + Pyruvate + Thiamine diphosphate → 2-(alpha-Hydroxyethyl)thiamine diphosphate + CO2 in the cytosol. Pyruvate acetaldehydetransferase (decarboxylating), encoded by WP_008761034.1.
- 2-(alpha-Hydroxyethyl)thiamine diphosphate + 2-Oxobutanoate → (S)-2-Aceto-2-hydroxybutanoate + H+ + Thiamine diphosphate in the cytosol. 2-aceto-2-hydroxybutanoate synthase, encoded by WP_008761034.1.
- 0.000223 10-Formyltetrahydrofolate + 0.513689 L-Alanine + 0.000223 S-Adenosyl-L-methionine + 0.295792 L-Arginine + 0.241055 L-Asparagine + 0.241055 L-Aspartate + 54.1248 ATP + 0.005205 Calcium + 0.005205 Chloride + 0.000576 CoA + 0.0001 Co2+ + 0.133508 CTP + 0.000709 Copper + 0.09158 L-Cysteine + 0.026166 DATP + 0.027017 DCTP + 0.027017 DGTP + 0.026166 DTTP + 0.000223 FAD + 0.006715 Fe2+ + 0.007808 Iron (Fe3+) + 0.26316 L-Glutamine + 0.26316 L-Glutamate + 0.612638 Glycine + 0.215096 GTP + 48.6015 H2O + 0.094738 L-Histidine + 0.290529 L-Isoleucine + 0.195193 Potassium + 0.450531 L-Leucine + 0.343161 L-Lysine + 0.153686 L-Methionine + 0.008675 Magnesium + 0.000223 5,10-Methylenetetrahydrofolate + 0.000691 Manganese + 0.0001 Menaquinol 8 + 0.001831 NAD+ + 0.000447 NADP+ + 0.185265 L-Phenylalanine + 0.221055 L-Proline + 0.000223 Pyridoxal 5'-phosphate + 0.000223 Riboflavin C17H20N4O6 + 0.215792 L-Serine + 0.004338 Sulfate + 0.000223 5,6,7,8-Tetrahydrofolate + 0.000223 Thiamine diphosphate + 0.253687 L-Threonine + 0.056843 L-Tryptophan + 0.137896 L-Tyrosine + 0.1 Undecaprenyl-diphospho-N-acetylmuramoyl-(N-acetylglucosamine)-L-ala-D-glu-meso-2,6-diaminopimeloyl-D-ala-D-ala + 0.144104 UTP + 0.423162 L-Valine + 0.000341 Zinc → 53.95 ADP + 53.95 H+ + 53.9457 Phosphate + 0.773903 Diphosphate in the cytosol. Biomass reaction, no gene assigned.
- 2-(alpha-Hydroxyethyl)thiamine diphosphate + Pyruvate → (S)-2-Acetolactate + H+ + Thiamine diphosphate in the cytosol. Acetolactate synthase, encoded by WP_008761034.1.
- 2 H+ + NADH + Ammonia + Pyruvate → L-Alanine + H2O + NAD+ in the cytosol. L-alanine dehydrogenase, encoded by WP_011107857.1.
- 1,4-Dihydroxy-2-naphthoate + NAD+ + All-trans-Octaprenyl diphosphate → 2-Demethylmenaquinone 8 + CO2 + NADH + Diphosphate in the cytosol. 1 4 dihydroxy 2 naphthoate octaprenyltransferase, no gene assigned.
- Flavodoxin (oxidized) - obsolete + H+ + NADPH → Flavodoxin (reduced) - obsolete + NADP+ in the cytosol. Flavodoxin reductase (NADPH) (EC 1.19.1.1), encoded by WP_008765037.1.
- ATP + L-Glutamate + Ammonia → ADP + L-Glutamine + Phosphate in the cytosol. Glutamine synthetase, encoded by WP_008765057.1.
- Glyoxylate + 2 H+ + NADH + Ammonia → Glycine + H2O + NAD+ in the cytosol. Glycine oxidoreductase (NADH), encoded by WP_011107857.1.
- H2O + 4 Porphobilinogen → 4 H+ + Hydroxymethylbilane + 4 Ammonia in the cytosol. Hydroxymethylbilane synthase, no gene assigned.
- 2-C-methyl-D-erythritol 2,4-cyclodiphosphate + 2 Reduced ferredoxin + H+ → 2 Oxidized ferredoxin + 1-hydroxy-2-methyl-2-(E)-butenyl 4-diphosphate + H2O in the cytosol. 2C-methyl-D-erythritol 2,4 cyclodiphosphate dehydratase (FRDX), no gene assigned.
- Hydrogen peroxide + H+ + NADH → 2 H2O + NAD+ in the cytosol. NADH peroxidase (EC 1.11.1.1), encoded by WP_008761950.1 and WP_062695883.1.
- H+ + NADH + O2 → Hydrogen peroxide + NAD+ in the cytosol. NADH oxidase (EC 1.6.3.1, 1.6.3.3), encoded by WP_011108297.1.
- NAD+ + O-Phospho-4-hydroxy-L-threonine → 2-Amino-3-oxo-4-phosphonooxybutyrate + H+ + NADH in the cytosol. Pyrodoxine-5-phosphate synthase a, encoded by WP_008760044.1.
- 2-Amino-3-oxo-4-phosphonooxybutyrate + H+ → 3-Amino-2-oxopropyl phosphate + CO2 in the cytosol. Pyrodoxine-5-phosphate synthase b, no gene assigned.
- 3-Amino-2-oxopropyl phosphate + 1-deoxy-D-xylulose 5-phosphate ⇌ 2 H2O + H+ + Pyridoxine 5'-phosphate + Phosphate in the cytosol. Pyrodoxine-5-phosphate synthase c, encoded by WP_008760838.1.